Squalene and cholesterol synthesis in Bacillus cereus HuB5 5
Subsystem of AGORA2 Bacillus cereus HuB5 5, a genome-scale metabolic model of Bacillus cereus HuB5 5, version 2.01. It holds 3 reactions and 6 genes.

1. Diphosphomevalonate Decarboxylase, Cytosol (DPMVDc)
   (R)-5-Diphosphomevalonate + ATP → ADP + CO2 + Isopentenyl diphosphate + phosphate  (cytosol)
   Genes: WP_000252625.1
   MetaNetX MNXR68753

2. Isopentenyl-Diphosphate D-Isomerase (IPDDI), EC 5.3.3.2
   Isopentenyl diphosphate ⇌ Dimethylallyl diphosphate  (cytosol)
   Genes: IGO_RS06770
   Rhea 23287; KEGG R01123; MetaNetX MNXR100796

3. (2E,6E)-farnesyl-diphosphate diphosphate-lyase(alpha-farnesene-forming) (FDPDPL)
   Farnesyl diphosphate ⇌ alpha-Farnesene + Diphosphate  (cytosol)
   Genes: IGO_RS13610 or WP_001269353.1 or IGO_RS06855 or WP_001269419.1